D-Glutamine and D-glutamate metabolism in Halomonas huangheensis
Subsystem of KBase model GCF_001431725.1, a genome-scale metabolic model of Halomonas huangheensis. It holds 3 reactions and 3 genes.
The model file names no subsystems; reactions are grouped by the subsystem or pathway that their identifiers have in BiGG, VMH, KEGG or MetaCyc, so a group may be only a fragment of its pathway.

1. UDP-N-acetylmuramate:L-alanine ligase (ADP-forming), EC 6.3.2.8
   ATP + L-Alanine + UDP-MurNAc -> ADP + Phosphate + H+ + UDP-N-acetylmuramoyl-L-alanine  (cytosol)
   Genes: AR456_RS07495

2. UDP-N-acetylmuramoyl-L-alanine:D-glutamate ligase(ADP-forming), EC 6.3.2.9
   ATP + D-Glutamate + UDP-N-acetylmuramoyl-L-alanine -> ADP + Phosphate + H+ + UDP-N-acetylmuramoyl-L-alanyl-D-glutamate  (cytosol)
   Genes: AR456_RS07480

3. glutamate racemase, EC 5.1.1.3
   L-Glutamate <-> D-Glutamate  (cytosol)
   Genes: AR456_RS06050